Aminoacyl-tRNA biosynthesis in Treponema pallidum (strain Nichols)
Subsystem of Path2Models BMID000000140597, a genome-scale metabolic model of Treponema pallidum (strain Nichols). It holds 23 reactions and 25 genes.
The model assigns no subsystems; reactions are grouped by the KEGG pathway of their KEGG reaction, so a group may be only a fragment of its pathway. Arrows are two-way because the pipeline did not curate directions.

- (6S)-5,6,7,8-tetrahydrofolate + N-formylmethionyl-tRNA(fMet) <-> 10-formyltetrahydrofolate(2-) + Met-tRNA(Met) in the intracellular. 10-Formyltetrahydrofolate:L-methionyl-tRNA N-formyltransferase (EC 2.1.2.9), encoded by TP0756. KEGG R03940.
- H(+) + diphosphate(3-) + AMP + Met-tRNA(Met) <-> ATP + L-methionine zwitterion + tRNA(Met) in the intracellular. L-Methionine:tRNAMet ligase (AMP-forming) (EC 6.1.1.10), encoded by TP0798. KEGG R03659.
- H(+) + ATP + L-cysteine zwitterion + tRNA(Cys) <-> diphosphate(3-) + AMP + L-cysteinyl-tRNA(Cys) in the intracellular. L-Cysteine:tRNA(Cys) ligase (AMP-forming) (EC 6.1.1.16), encoded by TP0091. KEGG R03650.
- ATP + L-glutamate + tRNA(Glu) <-> diphosphate(3-) + AMP + L-glutamyl-tRNA(Glu) in the intracellular. L-glutamate:tRNA(Glu) ligase (AMP-forming) (EC 6.1.1.17, 6.1.1.24), encoded by TP0673. KEGG R05578.
- H2O + ATP + L-glutamine zwitterion + L-glutamyl-tRNA(Glu) <-> 2 H(+) + ADP + L-glutamate + Gln-tRNA(Gln) + phosphate in the intracellular. Glu-tRNA(Gln):L-glutamine amido-ligase(ADP-forming) (EC 6.3.5.7), encoded by TP1019 or TP1020 or TP1021. KEGG R03905.
- H2O + ATP + L-glutamine zwitterion + L-aspartyl-tRNA(Asn) <-> 2 H(+) + ADP + L-glutamate + Asn-tRNA(Asn) + phosphate in the intracellular. Asp-tRNA(Asn):L-glutamine amido-ligase (ADP-forming) (EC 6.3.5.6), encoded by TP1019 or TP1020 or TP1021. KEGG R04212.
- H(+) + diphosphate(3-) + AMP + Asn-tRNA(Asn) <-> L-asparagine zwitterion + ATP + tRNA(Asn) in the intracellular. L-Asparagine:tRNA(Asn) ligase (AMP-forming) (EC 6.1.1.22), encoded by TP0609. KEGG R03648.
- H(+) + diphosphate(3-) + AMP + L-isoleucyl-tRNA(Ile) <-> L-isoleucine zwitterion + ATP + tRNA(Ile) in the intracellular. L-Isoleucine:tRNA(Ile) ligase (AMP-forming) (EC 6.1.1.5), encoded by TP0452. KEGG R03656.
- H(+) + diphosphate(3-) + AMP + L-histidyl-tRNA(His) <-> L-histidine zwitterion + ATP + tRNA(His) in the intracellular. L-Histidine:tRNA(His) ligase (AMP-forming) (EC 6.1.1.21), encoded by TP0641. KEGG R03655.
- H(+) + diphosphate(3-) + AMP + L-phenylalanyl-tRNA(Phe) <-> ATP + tRNA(Phe) + L-phenylalanine in the intracellular. L-Phenylalanine:tRNA(Ala) ligase (AMP-forming) (EC 6.1.1.20), encoded by TP0015 or TP0973. KEGG R03660.
- 2 H(+) + diphosphate(3-) + AMP + Arg-tRNA(Arg) <-> ATP + L-argininium(1+) + tRNA(Arg) in the intracellular. L-Arginine:tRNA(Arg) ligase (AMP-forming) (EC 6.1.1.19), encoded by TP0831. KEGG R03646.
- H(+) + diphosphate(3-) + AMP + glycyl-tRNA(Gly) <-> glycine + ATP + tRNA(Gly) in the intracellular. glycine:tRNA(Gly) ligase (AMP-forming) (EC 6.1.1.14), encoded by TP0672. KEGG R03654.
- ATP + L-aspartate(1-) + tRNA(Asp) <-> diphosphate(3-) + AMP + L-aspartyl-tRNA(Asn) in the intracellular. L-Aspartate:tRNA(Asp) ligase (AMP-forming) (EC 6.1.1.12, 6.1.1.23), encoded by TP0985. KEGG R05577.
- H(+) + diphosphate(3-) + AMP + L-seryl-tRNA(Ser) <-> ATP + L-serine + tRNA(Ser) in the intracellular. L-Serine:tRNA(Ser) ligase (AMP-forming) (EC 6.1.1.11), encoded by TP0647. KEGG R03662.
- H(+) + ATP + L-serine + tRNA(Sec) <-> diphosphate(3-) + AMP + L-seryl-tRNA(Sec) in the intracellular. L-serine:tRNASec ligase (AMP-forming) (EC 6.1.1.11), encoded by TP0647. KEGG R08218.
- H(+) + diphosphate(3-) + AMP + L-valyl-tRNA(Val) <-> L-valine zwitterion + ATP + tRNA(Val) in the intracellular. L-Valine:tRNAVal ligase (AMP-forming) (EC 6.1.1.9), encoded by TP1035. KEGG R03665.
- H(+) + diphosphate(3-) + AMP + Ala-tRNA(Ala) <-> ATP + L-alanine zwitterion + tRNA(Ala) in the intracellular. L-Alanine:tRNA(Ala) ligase (AMP-forming) (EC 6.1.1.7), encoded by TP1017. KEGG R03038.
- H(+) + ATP + L-lysinium(1+) + MNXM95609 <-> diphosphate(3-) + AMP + L-lysyl-tRNA(Lys) in the intracellular. L-Lysine:tRNALys ligase (AMP-forming) (EC 6.1.1.6), encoded by TP0644 or TP1040. KEGG R03658.
- H(+) + diphosphate(3-) + AMP + Leu-tRNA(Leu) <-> L-leucine zwitterion + ATP + tRNA(Leu) in the intracellular. L-Leucine:tRNA(Leu) ligase (AMP-forming) (EC 6.1.1.4), encoded by TP0586. KEGG R03657.
- H(+) + diphosphate(3-) + AMP + L-threonyl-tRNA(Thr) <-> L-threonine zwitterion + ATP + tRNA(Thr) in the intracellular. L-Threonine:tRNA(Thr) ligase (AMP-forming) (EC 6.1.1.3), encoded by TP0837. KEGG R03663.
- H(+) + diphosphate(3-) + AMP + L-tryptophyl-tRNA(Trp) <-> ATP + tRNA(Trp) + L-tryptophan zwitterion in the intracellular. L-Tryptophan -tRNA(Trp) ligase (AMP-forming) (EC 6.1.1.2), encoded by TP0632. KEGG R03664.
- H(+) + diphosphate(3-) + AMP + L-tyrosyl-tRNA(Tyr) <-> ATP + L-tyrosine zwitterion + tRNA(Tyr) in the intracellular. L-Tyrosine:tRNA(Tyr) ligase (AMP-forming) (EC 6.1.1.1), encoded by TP0834. KEGG R02918.
- H(+) + diphosphate(3-) + AMP + L-prolyl-tRNA(Pro) <-> L-proline + ATP + tRNA(Pro) in the intracellular. L-proline:tRNA(Pro) ligase (AMP-forming) (EC 6.1.1.15), encoded by TP0160. KEGG R03661.

Genes: TP0756, TP0673, TP0452, TP0609, TP0641, TP0015, TP0973, TP0831, TP0091, TP0672, TP0985, TP0647, TP0798, TP1035, TP1017, TP0644, TP1040, TP0586, TP0837, TP0632, TP0834, TP0160, TP1019, TP1020, TP1021